Inositol phosphate metabolism in an organism or community that the file does not name
Subsystem of Skeletal Muscle ['T3(81360)'] (ACabbia/tissueModels-distance), a genome-scale metabolic model of an organism or community that the file does not name. It holds 32 reactions and 55 genes.
The model file names no subsystems; reactions are grouped by the subsystem or pathway that their identifiers have in BiGG, VMH, KEGG or MetaCyc, so a group may be only a fragment of its pathway.

- water + myo-inositol hexakisphosphate(12-) => myo-inositol 1,3,4,5,6-pentakisphosphate(10-) + hydrogenphosphate in the nucleus. diphosphoinositol-1,3,4,6-tetrakisphosphate diphosphohydrolase, nucleus, encoded by HGNC:17269 or HGNC:17313 or HGNC:18360.
- ATP(4-) + myo-inositol 1,3,4,5,6-pentakisphosphate(10-) => ADP(3-) + proton + myo-inositol hexakisphosphate(12-) in the cytoplasm. inositol-1,3,4,5,6-pentakisphosphate 2-kinase, no gene assigned.
- water + myo-inositol hexakisphosphate(12-) => myo-inositol 1,3,4,5,6-pentakisphosphate(10-) + hydrogenphosphate in the cytoplasm. diphosphoinositol-1,3,4,6-tetrakisphosphate diphosphohydrolase, encoded by HGNC:17269 or HGNC:18360.
- water + 1D-myo-inositol 1,3,4,5-tetrakisphosphate(8-) => 1D-myo-inositol 1,3,4-trisphosphate(6-) + hydrogenphosphate in the cytoplasm. inositol-1,3,4,5-trisphosphate 5-phosphatase, encoded by HGNC:11503 or HGNC:21474 or HGNC:6076 or HGNC:6077 or HGNC:6079 or HGNC:6080 or HGNC:8956.
- water + 1D-myo-inositol 1,3,4-trisphosphate(6-) => 1D-myo-inositol 3,4-bisphosphate + hydrogenphosphate in the cytoplasm. inositol-1,3,4-trisphosphate 1-phosphatase (EC 3.1.3.57), encoded by HGNC:6071.
- water + 1D-myo-inositol 3,4-bisphosphate => 1D-myo-inositol 3-phosphate(2-) + hydrogenphosphate in the cytoplasm. inositol-3,4-bisphosphate 4-phosphatase (EC 3.1.3.66), encoded by HGNC:6074 or HGNC:6075.
- water + 1D-myo-inositol 3-phosphate(2-) => myo-inositol + hydrogenphosphate in the cytoplasm. myo-inositol 3-phosphatase (EC 3.1.3.25), encoded by HGNC:6050 or HGNC:6051.
- ATP(4-) + 1D-myo-inositol 1,4,5-trisphosphate(6-) => ADP(3-) + proton + 1D-myo-inositol 1,3,4,5-tetrakisphosphate(8-) in the cytoplasm. inositol-1,4,5-trisphosphate 3-kinase, encoded by HGNC:14897 or HGNC:6178 or HGNC:6179.
- water + 1D-myo-inositol 1,4,5-trisphosphate(6-) => 1D-myo-inositol 1,4-bisphosphate(4-) + hydrogenphosphate in the cytoplasm. inositol-1,4,5-trisphosphate 5-phosphatase, encoded by HGNC:11503 or HGNC:21474 or HGNC:6076 or HGNC:6077 or HGNC:6079 or HGNC:6080 or HGNC:8956.
- water + 1D-myo-inositol 1,4-bisphosphate(4-) => 1D-myo-inositol 4-phosphate(2-) + hydrogenphosphate in the cytoplasm. inositol-1,4-bisphosphate 1-phosphatase (EC 3.1.3.57), encoded by HGNC:6071.
- water + 1D-myo-inositol 4-phosphate(2-) => myo-inositol + hydrogenphosphate in the cytoplasm. myo-inositol 4-phosphatase (EC 3.1.3.25), encoded by HGNC:6050 or HGNC:6051.
- water + 5 proton + 1-phosphatidyl-1D-myo-inositol 3,4,5-trisphosphate(7-) => 1-phosphatidyl-1D-myo-inositol 4,5-bisphosphate + hydrogenphosphate in the cytoplasm. phosphatidylinositol-3,4,5-trisphosphate 3-phosphatase, encoded by HGNC:9588.
- ATP(4-) + 1-phosphatidyl-1D-myo-inositol 4,5-bisphosphate => ADP(3-) + 6 proton + 1-phosphatidyl-1D-myo-inositol 3,4,5-trisphosphate(7-) in the cytoplasm. phosphatidylinositol 4,5-bisphosphate 3-kinase, encoded by (HGNC:16977 and HGNC:8978) or (HGNC:30035 and HGNC:8978) or (HGNC:8975 and HGNC:8979) or (HGNC:8975 and HGNC:8980) or (HGNC:8975 and HGNC:8981) or (HGNC:8976 and HGNC:8979) or (HGNC:8976 and HGNC:8980) or (HGNC:8976 and HGNC:8981) or (HGNC:8977 and HGNC:8979) or (HGNC:8977 and HGNC:8980) or (HGNC:8977 and HGNC:8981).
- water + 1-phosphatidyl-1D-myo-inositol 3,4,5-trisphosphate(7-) => 1-phosphatidyl-1D-myo-inositol 3,4-bisphosphate(5-) + hydrogenphosphate in the cytoplasm. phosphatidylinositol-3,4,5-trisphosphate 5-phosphatase, encoded by HGNC:11503 or HGNC:11504 or HGNC:21474 or HGNC:6076 or HGNC:6077 or HGNC:6079 or HGNC:6080 or HGNC:8956.
- ATP(4-) + 1-phosphatidyl-1D-myo-inositol 3,4-bisphosphate(5-) => ADP(3-) + proton + 1-phosphatidyl-1D-myo-inositol 3,4,5-trisphosphate(7-) in the cytoplasm. phosphatidylinositol 3,4-bisphosphate 5-kinase, encoded by HGNC:8994 or HGNC:8995 or HGNC:8996.
- water + 1-phosphatidyl-1D-myo-inositol 4,5-bisphosphate => 5 proton + 1-phosphatidyl-1D-myo-inositol 5-phosphate(3-) + hydrogenphosphate in the cytoplasm. phosphatidylinositol-4,5-bisphosphate 4-phosphatase, no gene assigned.
- ATP(4-) + 1-phosphatidyl-1D-myo-inositol 5-phosphate(3-) => ADP(3-) + proton + 1-phosphatidyl-1D-myo-inositol 3,5-bisphosphate(5-) in the cytoplasm. phosphatidylinositol-5-phosphate 3-kinase, encoded by (HGNC:8979 and HGNC:8976) or (HGNC:30035 and HGNC:8978) or (HGNC:8979 and HGNC:8975) or (HGNC:8977 and HGNC:8979) or HGNC:8972 or HGNC:8971 or (HGNC:8977 and HGNC:8980) or (HGNC:8979 and HGNC:8977) or (HGNC:8980 and HGNC:8976) or (HGNC:8975 and HGNC:8979) or HGNC:8973 or (HGNC:8975 and HGNC:8981) or (HGNC:8976 and HGNC:8979) or (HGNC:16977 and HGNC:8978) or (HGNC:8976 and HGNC:8981) or (HGNC:8977 and HGNC:8979) or (HGNC:8980 and HGNC:8975) or HGNC:8974 or (HGNC:8977 and HGNC:8981) or (HGNC:8976 and HGNC:8979) or (HGNC:8975 and HGNC:8979).
- ATP(4-) + 4 proton + 1-phosphatidyl-1D-myo-inositol 5-phosphate(3-) => ADP(3-) + 1-phosphatidyl-1D-myo-inositol 4,5-bisphosphate in the cytoplasm. phosphatidylinositol-5-phosphate 4-kinase, encoded by HGNC:30031 or HGNC:8983 or HGNC:8984.
- water + 1-phosphatidyl-1D-myo-inositol 4,5-bisphosphate => 5 proton + 1-phosphatidyl-1D-myo-inositol 4-phosphate(3-) + hydrogenphosphate in the cytoplasm. phosphatidylinositol-4,5-bisphosphate 5-phosphatase, encoded by HGNC:11503 or HGNC:11504 or HGNC:21474 or HGNC:6077 or HGNC:8108.
- ATP(4-) + 1-phosphatidyl-1D-myo-inositol 4-phosphate(3-) => ADP(3-) + proton + 1-phosphatidyl-1D-myo-inositol 3,4-bisphosphate(5-) in the cytoplasm. phosphatidylinositol 4-phosphate 3-kinase, encoded by (HGNC:16977 and HGNC:8978) or (HGNC:30035 and HGNC:8978) or HGNC:8971 or HGNC:8972 or HGNC:8973 or (HGNC:8975 and HGNC:8979) or (HGNC:8975 and HGNC:8980) or (HGNC:8975 and HGNC:8981) or (HGNC:8976 and HGNC:8979) or (HGNC:8976 and HGNC:8980) or (HGNC:8976 and HGNC:8981) or (HGNC:8977 and HGNC:8979) or (HGNC:8977 and HGNC:8980) or (HGNC:8977 and HGNC:8981).
- water + 1-phosphatidyl-1D-myo-inositol 4-phosphate(3-) => diglyceride + proton + 1D-myo-inositol 1,4-bisphosphate(4-) in the cytoplasm. phosphatidylinositol 4-phosphate phospholipase C, encoded by HGNC:15917 or HGNC:17175 or HGNC:19218 or HGNC:26462 or HGNC:29037 or HGNC:29185 or HGNC:9055 or HGNC:9056 or HGNC:9059 or HGNC:9060 or HGNC:9061 or HGNC:9062 or HGNC:9063 or HGNC:9065 or HGNC:9066.
- water + 1-phosphatidyl-1D-myo-inositol 4-phosphate(3-) => 1-phosphatidyl-1D-myo-inositol(1-) + hydrogenphosphate in the cytoplasm. phosphatidylinositol-4-phosphate 4-phosphatase, no gene assigned.
- ATP(4-) + 1-phosphatidyl-1D-myo-inositol(1-) => ADP(3-) + proton + 1-phosphatidyl-1D-myo-inositol 3-phosphate(3-) in the cytoplasm. phosphatidylinositol 3-kinase, encoded by (HGNC:16977 and HGNC:8978) or (HGNC:30035 and HGNC:8978) or HGNC:8971 or HGNC:8972 or HGNC:8973 or HGNC:8974 or (HGNC:8975 and HGNC:8979) or (HGNC:8975 and HGNC:8980) or (HGNC:8975 and HGNC:8981) or (HGNC:8976 and HGNC:8979) or (HGNC:8976 and HGNC:8980) or (HGNC:8976 and HGNC:8981) or (HGNC:8977 and HGNC:8979) or (HGNC:8977 and HGNC:8980) or (HGNC:8977 and HGNC:8981).
- ATP(4-) + 1-phosphatidyl-1D-myo-inositol 3-phosphate(3-) => ADP(3-) + proton + 1-phosphatidyl-1D-myo-inositol 3,4-bisphosphate(5-) in the cytoplasm. phosphatidylinositol 3-phosphate 4-kinase, encoded by HGNC:30031 or HGNC:8983 or HGNC:8984.
- ATP(4-) + 1-phosphatidyl-1D-myo-inositol 3-phosphate(3-) => ADP(3-) + proton + 1-phosphatidyl-1D-myo-inositol 3,5-bisphosphate(5-) in the cytoplasm. phosphatidylinositol 3-phosphate 5-kinase, encoded by HGNC:8994 or HGNC:8995 or HGNC:8996.
- ATP(4-) + 1-phosphatidyl-1D-myo-inositol(1-) => ADP(3-) + proton + 1-phosphatidyl-1D-myo-inositol 5-phosphate(3-) in the cytoplasm. phosphatidylinositol 5-kinase, encoded by HGNC:8994 or HGNC:8995 or HGNC:8996.
- water + 1-phosphatidyl-1D-myo-inositol(1-) => diglyceride + proton + 1D-myo-inositol 1-phosphate(2-) in the cytoplasm. phosphatidylinositol phospholipase C, encoded by HGNC:15917 or HGNC:17175 or HGNC:19218 or HGNC:26462 or HGNC:29037 or HGNC:29185 or HGNC:9055 or HGNC:9056 or HGNC:9059 or HGNC:9060 or HGNC:9061 or HGNC:9062 or HGNC:9063 or HGNC:9065 or HGNC:9066.
- water + 1-phosphatidyl-1D-myo-inositol 4,5-bisphosphate => diglyceride + 6 proton + 1D-myo-inositol 1,4,5-trisphosphate(6-) in the cytoplasm. phosphatidylinositol 4,5-bisphosphate phospholipase C, encoded by HGNC:15917 or HGNC:17175 or HGNC:19218 or HGNC:26462 or HGNC:29037 or HGNC:29185 or HGNC:9055 or HGNC:9056 or HGNC:9059 or HGNC:9060 or HGNC:9061 or HGNC:9062 or HGNC:9063 or HGNC:9065 or HGNC:9066.
- water + 5 proton + 1-phosphatidyl-1D-myo-inositol 3,4,5-trisphosphate(7-) => 1-phosphatidyl-1D-myo-inositol 4,5-bisphosphate + hydrogenphosphate in the nucleus. phosphatidylinositol-3,4,5-trisphosphate 3-phosphatase, nuclear, encoded by HGNC:9588.
- ATP(4-) + 1-phosphatidyl-1D-myo-inositol 4,5-bisphosphate => ADP(3-) + 6 proton + 1-phosphatidyl-1D-myo-inositol 3,4,5-trisphosphate(7-) in the nucleus. phosphatidylinositol 4,5-bisphosphate 3-kinase, nuclear, no gene assigned.
- water + 1-phosphatidyl-1D-myo-inositol 4,5-bisphosphate => 5 proton + 1-phosphatidyl-1D-myo-inositol 4-phosphate(3-) + hydrogenphosphate in the nucleus. phosphatidylinositol-4,5-bisphosphate 5-phosphatase, nuclear, no gene assigned.
- ATP(4-) + 4 proton + 1-phosphatidyl-1D-myo-inositol 4-phosphate(3-) => ADP(3-) + 1-phosphatidyl-1D-myo-inositol 4,5-bisphosphate in the nucleus. phosphatidylinositol 4-phosphate 5-kinase, nuclear, no gene assigned.

Genes: HGNC:11503, HGNC:21474, HGNC:6076, HGNC:6077, HGNC:6079, HGNC:6080, HGNC:8956, HGNC:6071, HGNC:14897, HGNC:6178, HGNC:6179, HGNC:6074, HGNC:6075, HGNC:6050, HGNC:6051, HGNC:9588, HGNC:11504, HGNC:8994, HGNC:8995, HGNC:8996, HGNC:30031, HGNC:8983, HGNC:8984, HGNC:16977, HGNC:8978, HGNC:30035, HGNC:8975, HGNC:8979, HGNC:8980, HGNC:8981, HGNC:8976, HGNC:8977, HGNC:8108, HGNC:15917, HGNC:17175, HGNC:19218, HGNC:26462, HGNC:29037, HGNC:29185, HGNC:9055, HGNC:9056, HGNC:9059, HGNC:9060, HGNC:9061, HGNC:9062, HGNC:9063, HGNC:9065, HGNC:9066, HGNC:8971, HGNC:8972, HGNC:8973, HGNC:8974, HGNC:17269, HGNC:18360, HGNC:17313